One subsystem of blankName (saracardoso/Metabolic_Models), a genome-scale metabolic model of Homo sapiens: 40 reactions and 25 genes.

1. MAR00859, EC 2.4.1.206
   LacCer pool + UDP-N-acetylglucosamine → H+ + lc3Cer + UDP  (cytosol)
   Genes: B3GNT5
   KEGG R05971; MetaNetX MNXR108924 Closed in the default model.

2. MAR00860, EC 2.4.1.86
   lc3Cer + UDP-galactose → H+ + lc4Cer + UDP  (cytosol)
   Genes: B3GALT2 or B3GALT1 or B3GALT5
   KEGG R06006; MetaNetX MNXR96168 Closed in the default model.

3. MAR00864, EC 2.4.1.69
   GDP-L-fucose + lc4Cer → GDP + H+ + IV2Fuc-Lc4Cer  (cytosol)
   Genes: FUT1 or FUT2
   KEGG R06156; MetaNetX MNXR109021 Closed in the default model.

4. MAR00867, EC 2.4.1.40
   IV2Fuc-Lc4Cer + UDP-N-acetyl-D-galactosamine → H+ + type I A glycolipid + UDP  (cytosol)
   Genes: ABO
   KEGG R06167; MetaNetX MNXR110046 Closed in the default model.

5. MAR00870, EC 2.4.1.65
   GDP-L-fucose + type I A glycolipid → fucacgalfucgalacglcgalgluside heparan sulfate + GDP + H+  (cytosol)
   Genes: FUT5 or FUT6 or FUT3
   KEGG R06162; MetaNetX MNXR110041 Closed in the default model.

6. MAR00868, EC 2.4.1.37
   IV2Fuc-Lc4Cer + UDP-galactose → H+ + type I B glycolipid + UDP  (cytosol)
   Genes: ABO
   KEGG R06168; MetaNetX MNXR109321 Closed in the default model.

7. MAR00865, EC 2.4.1.87
   lc4Cer + UDP-galactose → G00038 + H+ + UDP  (cytosol)
   Genes: GBGT1
   KEGG R06169; MetaNetX MNXR110047 Closed in the default model.

8. MAR00866, EC 2.4.1.69
   G00038 + GDP-L-fucose → GDP + H+ + type I B glycolipid  (cytosol)
   Genes: FUT1 or FUT2
   KEGG R06170; MetaNetX MNXR110048 Closed in the default model.

9. MAR00875, EC 2.4.1.-
   lc3Cer + UDP-galactose → H+ + paragloboside + UDP  (cytosol)
   Genes: B4GALT1 or B4GALT2 or B4GALT4 or B4GALT3
   KEGG R05977; MetaNetX MNXR96174 Closed in the default model.

10. MAR00876, EC 2.4.99.10
   CMP-N-acetylneuraminate + paragloboside → CMP + H+ + sialyl-3-paragloboside  (cytosol)
   Genes: ST3GAL6
   KEGG R06026; MetaNetX MNXR104552 Closed in the default model.

11. MAR00877, EC 2.4.99.8
   CMP-N-acetylneuraminate + sialyl-3-paragloboside → 3,8-LD1 + CMP + H+  (cytosol)
   Genes: ST8SIA1
   KEGG R06032; MetaNetX MNXR104591 Closed in the default model.

12. MAR00878, EC 2.4.1.152, 2.4.1.-
   GDP-L-fucose + sialyl-3-paragloboside → GDP + H+ + IV3NeuAc,III3Fuc-nLc4Cer  (cytosol)
   Genes: FUT9 or FUT7 or FUT4
   KEGG R06075; MetaNetX MNXR99750 Closed in the default model.

13. MAR00883, EC 2.4.1.69
   GDP-L-fucose + paragloboside → GDP + H+ + IV2Fuc-nLc4Cer  (cytosol)
   Genes: FUT1 or FUT2
   KEGG R06024; MetaNetX MNXR99724 Closed in the default model.

14. MAR00884, EC 2.4.1.40
   IV2Fuc-nLc4Cer + UDP-N-acetyl-D-galactosamine → H+ + type II A antigen + UDP  (cytosol)
   Genes: ABO
   KEGG R06187; MetaNetX MNXR110055 Closed in the default model.

15. MAR00885, EC 2.4.1.-
   type II A antigen + UDP-galactose → G00057 + H+ + UDP  (cytosol)
   KEGG R06198; MetaNetX MNXR110063 Closed in the default model.

16. MAR00886, EC 2.4.1.69
   G00057 + GDP-L-fucose → GDP + H+ + type III H glycolipid  (cytosol)
   Genes: FUT1 or FUT2
   KEGG R06031; MetaNetX MNXR109995 Closed in the default model.

17. MAR00887, EC 2.4.1.40
   type III H glycolipid + UDP-N-acetyl-D-galactosamine → H+ + type III A glycolipid + UDP  (cytosol)
   Genes: ABO
   KEGG R06197; MetaNetX MNXR95177 Closed in the default model.

18. MAR00889, EC 2.4.1.149, 2.4.1.-
   paragloboside + UDP-N-acetylglucosamine → H+ + nLc5Cer + UDP  (cytosol)
   Genes: B3GNT2 or B4GAT1 or B3GNT4 or B3GNT3
   KEGG R05975; MetaNetX MNXR109028 Closed in the default model.

19. MAR00890, EC 2.4.1.-
   nLc5Cer + UDP-galactose → H+ + nLc6Cer + UDP  (cytosol)
   Genes: B4GALT1 or B4GALT2 or B4GALT4 or B4GALT3
   KEGG R06033; MetaNetX MNXR109996 Closed in the default model.

20. MAR00891, EC 2.4.1.149, 2.4.1.-
   nLc6Cer + UDP-N-acetylglucosamine → H+ + nLc7Cer + UDP  (cytosol)
   Genes: B3GNT2 or B4GAT1 or B3GNT4 or B3GNT3
   KEGG R05974; MetaNetX MNXR109967 Closed in the default model.

21. MAR00892, EC 2.4.1.-
   nLc7Cer + UDP-galactose → H+ + nLc8Cer + UDP  (cytosol)
   Genes: B3GNT3
   KEGG R06097; MetaNetX MNXR96184 Closed in the default model.

22. MAR00893, EC 2.4.1.152, 2.4.1.65, 2.4.1.-
   GDP-L-fucose + nLc8Cer → G00084 + GDP + H+  (cytosol)
   Genes: FUT5 or FUT6 or FUT3 or FUT9 or FUT4
   KEGG R06039; MetaNetX MNXR110000 Closed in the default model.

23. MAR00894, EC 2.4.1.152, 2.4.1.65, 2.4.1.-
   G00084 + GDP-L-fucose → G00085 + GDP + H+  (cytosol)
   Genes: FUT5 or FUT6 or FUT3 or FUT9 or FUT4
   KEGG R06222; MetaNetX MNXR110077 Closed in the default model.

24. MAR00895, EC 2.4.1.152, 2.4.1.65, 2.4.1.-
   G00085 + GDP-L-fucose → G00086 + GDP + H+  (cytosol)
   Genes: FUT5 or FUT6 or FUT3 or FUT9 or FUT4
   KEGG R06224; MetaNetX MNXR110078 Closed in the default model.

25. MAR00898, EC 2.4.1.69
   GDP-L-fucose + nLc6Cer → GDP + H+ + VI2Fuc-nLc6  (cytosol)
   Genes: FUT1 or FUT2
   KEGG R06035; MetaNetX MNXR109997 Closed in the default model.

26. MAR00899, EC 2.4.1.152, 2.4.1.65, 2.4.1.-
   GDP-L-fucose + VI2Fuc-nLc6 → G00081 + GDP + H+  (cytosol)
   Genes: FUT5 or FUT6 or FUT3 or FUT9 or FUT4
   KEGG R06076; MetaNetX MNXR110017 Closed in the default model.

27. MAR00900, EC 2.4.1.152, 2.4.1.65, 2.4.1.-
   G00081 + GDP-L-fucose → G00082 + GDP + H+  (cytosol)
   Genes: FUT5 or FUT6 or FUT3 or FUT9 or FUT4
   KEGG R06227; MetaNetX MNXR110080 Closed in the default model.

28. MAR00901, EC 2.4.1.37
   UDP-galactose + VI2Fuc-nLc6 → G00083 + H+ + UDP  (cytosol)
   Genes: ABO
   KEGG R06190; MetaNetX MNXR110057 Closed in the default model.

29. MAR00902, EC 2.4.1.40
   UDP-N-acetyl-D-galactosamine + VI2Fuc-nLc6 → G00072 + H+ + UDP  (cytosol)
   Genes: ABO
   KEGG R06193; MetaNetX MNXR110060 Closed in the default model.

30. MAR00903, EC 2.4.1.-
   G00072 + UDP-galactose → G00073 + H+ + UDP  (cytosol)
   KEGG R06192; MetaNetX MNXR110059 Closed in the default model.

31. MAR00904, EC 2.4.1.69
   G00073 + GDP-L-fucose → G00074 + GDP + H+  (cytosol)
   Genes: FUT1 or FUT2
   KEGG R06041; MetaNetX MNXR110001 Closed in the default model.

32. MAR00905, EC 2.4.1.40
   G00074 + UDP-N-acetyl-D-galactosamine → H+ + type IIIAb + UDP  (cytosol)
   Genes: ABO
   KEGG R06191; MetaNetX MNXR110058 Closed in the default model.

33. MAR00906, EC 2.4.1.150
   nLc6Cer + UDP-N-acetylglucosamine → G00077 + H+ + UDP  (cytosol)
   Genes: GCNT2
   KEGG R06189; MetaNetX MNXR110056 Closed in the default model.

34. MAR00907, EC 2.4.1.-
   G00077 + UDP-galactose → H+ + iso-nLc8Cer + UDP  (cytosol)
   KEGG R06021; MetaNetX MNXR109988 Closed in the default model.

35. MAR00908, EC 2.4.1.69
   GDP-L-fucose + iso-nLc8Cer → GDP + H+ + monofucosyllactoisooctaosylceramide  (cytosol)
   Genes: FUT1 or FUT2
   KEGG R06085; MetaNetX MNXR110026 Closed in the default model.

36. MAR00909, EC 2.4.1.69
   GDP-L-fucose + monofucosyllactoisooctaosylceramide → G00079 + GDP + H+  (cytosol)
   Genes: FUT1 or FUT2
   KEGG R06086; MetaNetX MNXR110027 Closed in the default model.

37. MAR00910, EC 2.4.99.10
   CMP-N-acetylneuraminate + nLc6Cer → CMP + H+ + VI3NeuAc-nLc6Cer  (cytosol)
   Genes: ST3GAL6
   KEGG R06037; MetaNetX MNXR109998 Closed in the default model.

38. MAR00911, EC 2.4.1.152, 2.4.1.65, 2.4.1.-
   GDP-L-fucose + nLc6Cer → GDP + H+ + III3Fuc-nLc6Cer  (cytosol)
   Genes: FUT5 or FUT6 or FUT3 or FUT9 or FUT4
   KEGG R06230; MetaNetX MNXR110081 Closed in the default model.

39. MAR00873, EC 2.4.1.65
   G00040 + GDP + H+ → GDP-L-fucose + type I B glycolipid  (cytosol)
   Genes: FUT5 or FUT6 or FUT3
   KEGG R06164; MetaNetX MNXR110043 Closed in the default model.

40. MAR00912, EC 2.4.1.23
   sphingosine + UDP-galactose → H+ + psychosine + UDP  (cytosol)
   KEGG R01928; MetaNetX MNXR107235 Closed in the default model.

Genes: B3GNT5, B3GALT2, B3GALT1, B3GALT5, FUT1, FUT2, GBGT1, ABO, FUT5, FUT6, FUT3, B4GALT1, B4GALT2, B4GALT4, B4GALT3, ST3GAL6, ST8SIA1, FUT9, FUT7, FUT4, B3GNT2, B4GAT1, B3GNT4, B3GNT3, GCNT2

Subsystem: Glycosphingolipid biosynthesis-lacto and neolacto series